Glycine, serine, alanine, and threonine metabolism in Thiobacillus denitrificans ATCC 25259
Subsystem of EMBL GEMs Thiobacillus denitrificans ATCC 25259, a genome-scale metabolic model of Thiobacillus denitrificans ATCC 25259. It holds 3 reactions and 2 genes.
The model file names no subsystems; reactions are grouped by the subsystem or pathway that their identifiers have in BiGG, VMH, KEGG or MetaCyc, so a group may be only a fragment of its pathway.

1. HSDx, EC 1.1.1.3
   L-Homoserine + Nicotinamide adenine dinucleotide ⇌ L-Aspartate 4-semialdehyde + H+ + Nicotinamide adenine dinucleotide - reduced  (cytosol)
   Genes: WP_011311355.1

2. L-allo-Threonine Aldolase, EC 4.1.2.5
   L-Allo-threonine → Acetaldehyde + Glycine  (cytosol)
   Genes: WP_011312677.1

3. Threonine aldolase, EC 4.1.2.5
   L-Threonine → Acetaldehyde + Glycine  (cytosol)
   Genes: WP_011312677.1